A KEGG organism pathway
Organism: Aminobacter sp. Y103A (Prokaryotes > Bacteria > Alphaproteobacteria > Aminobacter) (part 2 of 3)
Derived from the reference map by orthology, which does not show that the pathway is active here.

## Further reactions
- Acetate <=> Acetyl-CoA. ATP + Acetate + CoA <=> AMP + Diphosphate + Acetyl-CoA (R00235, EC 6.2.1.1). Catalysed by acetyl-CoA synthetase: Amn_45800, Amn_50780, Amn_pb00790.
- Formate + Tetrahydrofolate <=> 10-Formyltetrahydrofolate. Tetrahydrofolate + Formate + ATP <=> ADP + Orthophosphate + 10-Formyltetrahydrofolate (R00943, EC 6.3.4.3). Catalysed by formate--tetrahydrofolate ligase: Amn_09720, Amn_40790.
- 10-Formyltetrahydrofolate <=> 5,10-Methenyltetrahydrofolate. 5,10-Methenyltetrahydrofolate + H2O <=> 10-Formyltetrahydrofolate + H+ (R01655, EC 3.5.4.9). Catalysed by methylenetetrahydrofolate dehydrogenase (NADP+) / methenyltetrahydrofolate cyclohydrolase: Amn_09730, Amn_13940, Amn_14610.
- 5,10-Methenyltetrahydrofolate <=> 5,10-Methylenetetrahydrofolate. 5,10-Methylenetetrahydrofolate + NADP+ <=> 5,10-Methenyltetrahydrofolate + NADPH (R01220, EC 1.5.1.5). Catalysed by methylenetetrahydrofolate dehydrogenase (NADP+) / methenyltetrahydrofolate cyclohydrolase: Amn_09730, Amn_13940, Amn_14610.
- 5,10-Methylenetetrahydrofolate <=> 5-Methyltetrahydrofolate. 5-Methyltetrahydrofolate + NAD+ <=> 5,10-Methylenetetrahydrofolate + NADH + H+ (R07168, EC 1.5.1.54). Catalysed by methylenetetrahydrofolate reductase (NADH): Amn_23370, Amn_34200, Amn_36560.
- 5-Aminopentanal <=> 5-Aminopentanoate. 5-Aminopentanal + NAD+ + H2O <=> 5-Aminopentanoate + NADH + H+ (R12215, EC 1.2.1.19). Catalysed by aminobutyraldehyde dehydrogenase: Amn_43510.
- Maleic acid <=> Fumarate (R01087, EC 5.2.1.1). Catalysed by maleate isomerase: Amn_pa03480.
- (2R)-3-Sulfolactate <=> 3-Sulfopyruvate. (2R)-3-Sulfolactate + NAD+ <=> 3-Sulfopyruvate + NADH + H+ (R07136, EC 1.1.1.37). Catalysed by malate dehydrogenase: Amn_52600.
- D-Galactonate <=> 2-Dehydro-3-deoxy-D-galactonate. D-Galactonate <=> 2-Dehydro-3-deoxy-D-galactonate + H2O (R03033, EC 4.2.1.6). Catalysed by galactonate dehydratase: Amn_15040, Amn_39470.
- 2-Hydroxy-5-carboxymethylmuconate semialdehyde <=> 5-Carboxymethyl-2-hydroxymuconate. 2-Hydroxy-5-carboxymethylmuconate semialdehyde + NAD+ + H2O <=> 5-Carboxymethyl-2-hydroxymuconate + NADH + H+ (R04418, EC 1.2.1.60). Catalysed by 5-carboxymethyl-2-hydroxymuconic-semialdehyde dehydrogenase: Amn_pa01790.
- 5-Carboxymethyl-2-hydroxymuconate <=> 5-Carboxy-2-oxohept-3-enedioate (R04379, EC 5.3.3.10). Catalysed by 5-carboxymethyl-2-hydroxymuconate isomerase: Amn_pa01800.
- Trimethylamine <=> 2-(Methylthio)ethanesulfonate. Trimethylamine + Coenzyme M <=> 2-(Methylthio)ethanesulfonate + Dimethylamine (R09124, EC 2.1.1.250). Catalysed by trimethylamine---corrinoid protein Co-methyltransferase: Amn_08510, Amn_22470, Amn_33910, Amn_34110.
- 2-Dehydro-3-deoxy-D-gluconate <=> 2-Dehydro-3-deoxy-6-phospho-D-gluconate. ATP + 2-Dehydro-3-deoxy-D-gluconate <=> ADP + 2-Dehydro-3-deoxy-6-phospho-D-gluconate (R01541, EC 2.7.1.45). Catalysed by 2-dehydro-3-deoxygluconokinase: Amn_09650.
- S,S-Dimethyl-beta-propiothetin <=> Dimethyl sulfide + Acrylic acid (R02574, EC 4.4.1.3). Catalysed by dimethylpropiothetin dethiomethylase: Amn_33830.
- 3-Oxopropanoate <=> Acetyl-CoA. 3-Oxopropanoate + CoA + NAD+ <=> Acetyl-CoA + CO2 + NADH + H+ (R00705, EC 1.2.1.18, 1.2.1.27). Catalysed by malonate-semialdehyde dehydrogenase (acetylating) / methylmalonate-semialdehyde dehydrogenase: Amn_50260.
- 3-Oxopropanoate <=> Acetyl-CoA. 3-Oxopropanoate + CoA + NADP+ <=> Acetyl-CoA + CO2 + NADPH + H+ (R00706, EC 1.2.1.18). Catalysed by malonate-semialdehyde dehydrogenase (acetylating) / methylmalonate-semialdehyde dehydrogenase: Amn_50260.
- D-Fructose 6-phosphate <=> D-Fructose 1,6-bisphosphate. ATP + D-Fructose 6-phosphate <=> ADP + D-Fructose 1,6-bisphosphate (R00756, EC 2.7.1.11). Catalysed by ATP-dependent phosphofructokinase / diphosphate-dependent phosphofructokinase: Amn_44620.
- Oxaloacetate <=> Phosphoenolpyruvate. ATP + Oxaloacetate <=> ADP + Phosphoenolpyruvate + CO2 (R00341, EC 4.1.1.49). Catalysed by phosphoenolpyruvate carboxykinase (ATP): Amn_00310.
- Ectoine <=> N(alpha)-Acetyl-L-2,4-diaminobutyrate. Ectoine + H2O <=> N(alpha)-Acetyl-L-2,4-diaminobutyrate (R09800, EC 3.5.4.44). Catalysed by ectoine hydrolase: Amn_pa01240.
- (Z)-But-2-ene-1,2,3-tricarboxylate <=> (2S,3R)-3-Hydroxybutane-1,2,3-tricarboxylate. (2S,3R)-3-Hydroxybutane-1,2,3-tricarboxylate <=> (Z)-But-2-ene-1,2,3-tricarboxylate + H2O (R04425, EC 4.2.1.99). Catalysed by aconitate hydratase A / 2-methylisocitrate dehydratase: Amn_52620.
- Acetaldehyde <=> Acetate. Acetaldehyde + NAD+ + H2O <=> Acetate + NADH + H+ (R00710, EC 1.2.1.3). Catalysed by aldehyde dehydrogenase (NAD+): Amn_03370, Amn_08120, Amn_23220, Amn_44640.
- Acetate <=> Acetyl-CoA. ATP + Acetate + CoA <=> ADP + Acetyl-CoA + Orthophosphate (R00229, EC 6.2.1.13). Catalysed by acetate---CoA ligase (ADP-forming): Amn_48510.
- Acetaldehyde <=> Acetate. Acetaldehyde + NADP+ + H2O <=> Acetate + NADPH + H+ (R00711, EC 1.2.1.-). Catalysed by aldehyde dehydrogenase: Amn_51460.
- Acetylene <=> Ethylene. Acetylene + Reduced ferredoxin + 2 H+ + ATP + H2O <=> Ethylene + Oxidized ferredoxin + ADP + Orthophosphate (R05496, EC 1.18.6.1). Catalysed by nitrogenase molybdenum-iron protein alpha chain: Amn_10890; nitrogenase iron protein NifH: Amn_10880; nitrogenase molybdenum-iron protein beta chain: Amn_10900.
- Glycolate <=> Glyoxylate. Glycolate + NADP+ <=> Glyoxylate + NADPH + H+ (R00465, EC 1.1.1.79). Catalysed by glyoxylate/hydroxypyruvate reductase: Amn_07480.
- Glycolate <=> Glyoxylate. Glycolate + Oxygen <=> Glyoxylate + Hydrogen peroxide (R00475, EC 1.1.3.15). Catalysed by glycolate dehydrogenase FAD-linked subunit: Amn_14530; glycolate dehydrogenase FAD-binding subunit: Amn_14560; glycolate dehydrogenase iron-sulfur subunit: Amn_14580.
- Glycolate <=> Glyoxylate. Glycolate + Acceptor <=> Glyoxylate + Reduced acceptor (R00476, EC 1.1.99.14). Catalysed by glycolate dehydrogenase FAD-linked subunit: Amn_14530; glycolate dehydrogenase FAD-binding subunit: Amn_14560; glycolate dehydrogenase iron-sulfur subunit: Amn_14580.
- Glycolate <=> Glyoxylate. Glycolate + NAD+ <=> Glyoxylate + NADH + H+ (R00717, EC 1.1.1.26). Catalysed by glyoxylate reductase: Amn_07200.
- Fumarate + Acetoacetate <=> 4-Fumarylacetoacetate. Acetoacetate + Fumarate <=> 4-Fumarylacetoacetate + H2O (R01364, EC 3.7.1.2). Catalysed by fumarylacetoacetate (FAA) hydrolase: Amn_22610, Amn_pa03220.
- (S)-Malate <=> Glyoxylate. (S)-Malate + CoA <=> Acetyl-CoA + H2O + Glyoxylate (R00472, EC 2.3.3.9). Catalysed by malate synthase: Amn_01790, Amn_06840, Amn_pa01270.
- Pyruvate <=> Phosphoenolpyruvate. ATP + Pyruvate <=> ADP + Phosphoenolpyruvate (R00200, EC 2.7.1.40). Catalysed by pyruvate kinase: Amn_48780.
- Phosphoenolpyruvate <=> 3-Phosphonopyruvate (R00661, EC 5.4.2.9). Catalysed by phosphoenolpyruvate phosphomutase: Amn_10680.
- Phosphonoacetaldehyde <=> Phosphonoacetate. Phosphonoacetaldehyde + NAD+ + H2O <=> Phosphonoacetate + NADH + H+ (R04251, EC 1.2.1.-). Catalysed by phosphonoacetaldehyde dehydrogenase: Amn_pa03280.
- Phosphonoacetate <=> Acetate. Phosphonoacetate + H2O <=> Acetate + Orthophosphate (R00318, EC 3.11.1.2). Catalysed by phosphonoacetate hydrolase: Amn_pa03290.
- Pyruvate <=> Acetyl-CoA. Pyruvate + CoA + NAD+ <=> Acetyl-CoA + CO2 + NADH + H+ (R00209, EC 1.2.1.104). Catalysed by pyruvate dehydrogenase E1 component subunit alpha: Amn_26610; pyruvate dehydrogenase E1 component subunit beta: Amn_26620; pyruvate dehydrogenase E1 component: Amn_pb00690; dihydrolipoyl dehydrogenase: Amn_26660, Amn_38150, Amn_46680, Amn_52500, Amn_pb00710; pyruvate dehydrogenase E2 component (dihydrolipoyllysine-residue acetyltransferase): Amn_26630, Amn_pb00700.
- Pyruvate + Succinate semialdehyde <=> 2,4-Dihydroxyhept-2-enedioate. Succinate semialdehyde + Pyruvate <=> 2,4-Dihydroxyhept-2-enedioate (R01647, EC 4.1.2.52). Catalysed by 4-hydroxy-2-oxoheptanedioate aldolase: Amn_25530, Amn_pa01750.
- Succinate semialdehyde <=> Succinate. Succinate semialdehyde + NAD+ + H2O <=> Succinate + NADH + H+ (R00713, EC 1.2.1.16). Catalysed by succinate-semialdehyde dehydrogenase / glutarate-semialdehyde dehydrogenase: Amn_02210, Amn_10100, Amn_11520, Amn_23030, Amn_24870, Amn_33580, Amn_pa01680, Amn_pb01170.
- Succinate semialdehyde <=> Succinate. Succinate semialdehyde + NADP+ + H2O <=> Succinate + NADPH + H+ (R00714, EC 1.2.1.16, 1.2.1.79). Catalysed by succinate-semialdehyde dehydrogenase / glutarate-semialdehyde dehydrogenase: Amn_02210, Amn_10100, Amn_11520, Amn_23030, Amn_24870, Amn_33580, Amn_pa01680, Amn_pb01170.
- (S)-3-Hydroxybutanoyl-CoA <=> Acetoacetyl-CoA. (S)-3-Hydroxybutanoyl-CoA + NADP+ <=> Acetoacetyl-CoA + NADPH + H+ (R01976, EC 1.1.1.157). Catalysed by 3-hydroxybutyryl-CoA dehydrogenase: Amn_45990, Amn_pb02480, Amn_pb02520.
- 3-Methyl-cis,cis-hexadienedioate <=> 3-Methylmuconolactone (R09229, EC 5.5.1.1). Catalysed by muconate cycloisomerase: Amn_pa01230.
- L-Glutamate <=> L-Glutamine. 2 L-Glutamate + NADP+ <=> L-Glutamine + 2-Oxoglutarate + NADPH + H+ (R00114, EC 1.4.1.13). Catalysed by glutamate synthase (NADPH) large chain: Amn_43160; glutamate synthase (NADPH) small chain: Amn_43150.
- L-Glutamate <=> 2-Oxoglutarate. L-Glutamate + NAD+ + H2O <=> 2-Oxoglutarate + Ammonia + NADH + H+ (R00243, EC 1.4.1.2). Catalysed by glutamate dehydrogenase: Amn_50910.
- 2-Oxoglutarate <=> Succinyl-CoA. 2-Oxoglutarate + CoA + NAD+ <=> Succinyl-CoA + CO2 + NADH + H+ (R08549, EC 1.2.1.105). Catalysed by 2-oxoglutarate dehydrogenase E1 component: Amn_52570; dihydrolipoyl dehydrogenase: Amn_26660, Amn_38150, Amn_46680, Amn_52500, Amn_pb00710; 2-oxoglutarate dehydrogenase E2 component (dihydrolipoamide succinyltransferase): Amn_52560.
- 4-Aminobutanoate <=> Succinate semialdehyde. 4-Aminobutanoate + 2-Oxoglutarate <=> Succinate semialdehyde + L-Glutamate (R01648, EC 2.6.1.19). Catalysed by 4-aminobutyrate aminotransferase: Amn_03070; 4-aminobutyrate aminotransferase / (S)-3-amino-2-methylpropionate transaminase / 5-aminovalerate transaminase: Amn_23040.
- 4-Aminobutanoate <=> Succinate semialdehyde. 4-Aminobutanoate + Pyruvate <=> Succinate semialdehyde + L-Alanine (R10178, EC 2.6.1.96). Catalysed by 4-aminobutyrate---pyruvate transaminase: Amn_02240.
- L-Glutamate <=> L-Glutamyl-tRNA(Glu). tRNA(Glu) + L-Glutamate + ATP <=> L-Glutamyl-tRNA(Glu) + Diphosphate + AMP (R05578, EC 6.1.1.17). Catalysed by glutamyl-tRNA synthetase: Amn_25700, Amn_26420.
- (S)-4-Amino-5-oxopentanoate <=> 5-Aminolevulinate. 5-Aminolevulinate <=> (S)-4-Amino-5-oxopentanoate (R02272, EC 5.4.3.8). Catalysed by glutamate-1-semialdehyde 2,1-aminomutase: Amn_44210.
- 5-Aminolevulinate <=> Porphobilinogen. 2 5-Aminolevulinate <=> Porphobilinogen + 2 H2O (R00036, EC 4.2.1.24). Catalysed by porphobilinogen synthase: Amn_23790.
- Porphobilinogen <=> Hydroxymethylbilane. 4 Porphobilinogen + H2O <=> Hydroxymethylbilane + 4 Ammonia (R00084, EC 2.5.1.61). Catalysed by hydroxymethylbilane synthase: Amn_51940.
- Hydroxymethylbilane <=> Uroporphyrinogen III. Hydroxymethylbilane <=> Uroporphyrinogen III + H2O (R03165, EC 4.2.1.75). Catalysed by uroporphyrinogen-III synthase: Amn_51930.
- Uroporphyrinogen III <=> Precorrin 2. 2 S-Adenosyl-L-methionine + Uroporphyrinogen III <=> 2 S-Adenosyl-L-homocysteine + Precorrin 2 (R03194, EC 2.1.1.107). Catalysed by uroporphyrin-III C-methyltransferase / precorrin-2 dehydrogenase / sirohydrochlorin ferrochelatase: Amn_04720; uroporphyrin-III C-methyltransferase: Amn_35180.
- Precorrin 2 <=> Sirohydrochlorin. Precorrin 2 + NAD+ <=> Sirohydrochlorin + NADH + H+ (R03947, EC 1.3.1.76). Catalysed by uroporphyrin-III C-methyltransferase / precorrin-2 dehydrogenase / sirohydrochlorin ferrochelatase: Amn_04720.
- Isocitrate <=> Glyoxylate. Isocitrate <=> Succinate + Glyoxylate (R00479, EC 4.1.3.1). Catalysed by isocitrate/methylisocitrate lyase: Amn_14160.
- 3-Phospho-D-glycerate <=> 3-Phosphonooxypyruvate. 3-Phospho-D-glycerate + NAD+ <=> 3-Phosphonooxypyruvate + NADH + H+ (R01513, EC 1.1.1.95). Catalysed by D-3-phosphoglycerate dehydrogenase / 2-oxoglutarate reductase: Amn_49650.
- Glycerone phosphate <=> Methylglyoxal. Glycerone phosphate <=> Methylglyoxal + Orthophosphate (R01016, EC 4.2.3.3). Catalysed by methylglyoxal synthase: Amn_01040.
- D-Fructose 6-phosphate <=> D-Erythrose 4-phosphate. D-Fructose 6-phosphate + Orthophosphate <=> Acetyl phosphate + D-Erythrose 4-phosphate + H2O (R00761, EC 4.1.2.22). Catalysed by xylulose-5-phosphate/fructose-6-phosphate phosphoketolase: Amn_31860.
- D-Fructose 6-phosphate <=> D-Fructose 1,6-bisphosphate. Diphosphate + D-Fructose 6-phosphate <=> Orthophosphate + D-Fructose 1,6-bisphosphate (R00764, EC 2.7.1.90). Catalysed by ATP-dependent phosphofructokinase / diphosphate-dependent phosphofructokinase: Amn_44620.
- D-Ribose 5-phosphate <=> 5-Phospho-alpha-D-ribose 1-diphosphate. ATP + D-Ribose 5-phosphate <=> AMP + 5-Phospho-alpha-D-ribose 1-diphosphate (R01049, EC 2.7.6.1). Catalysed by ribose-phosphate pyrophosphokinase: Amn_40180.
- L-Lysine <=> N6-Hydroxy-L-lysine. L-Lysine + Oxygen + NADPH + H+ <=> N6-Hydroxy-L-lysine + NADP+ + H2O (R00448, EC 1.14.13.59). Catalysed by lysine N6-hydroxylase: Amn_11140.
- D-Lysine <=> 6-Amino-2-oxohexanoate. D-Lysine + 2-Oxo acid <=> 6-Amino-2-oxohexanoate + D-Amino acid (R02851, EC 2.6.1.21). Catalysed by D-alanine transaminase: Amn_26780, Amn_50500.
- L-Serine <=> O-Acetyl-L-serine. L-Serine + Acetyl-CoA <=> O-Acetyl-L-serine + CoA (R00586, EC 2.3.1.30). Catalysed by serine O-acetyltransferase: Amn_31530.
- Hydrogen sulfide + O-Acetyl-L-serine <=> Acetate + L-Cysteine. O-Acetyl-L-serine + Hydrogen sulfide <=> L-Cysteine + Acetate (R00897, EC 2.5.1.47). Catalysed by cysteine synthase: Amn_06590, Amn_29730, Amn_pb02190.
- L-Serine <=> 5,10-Methylenetetrahydromethanopterin. L-Serine + 5,6,7,8-Tetrahydromethanopterin <=> 5,10-Methylenetetrahydromethanopterin + Glycine + H2O (R09099, EC 2.1.2.1). Catalysed by glycine hydroxymethyltransferase: Amn_11660, Amn_23850, Amn_38140, Amn_pa03030.
- 2-Phospho-D-glycerate <=> 3-Phospho-D-glycerate (R01518, EC 5.4.2.11). Catalysed by 2,3-bisphosphoglycerate-dependent phosphoglycerate mutase: Amn_01000.
- alpha-D-Glucose 6-phosphate <=> beta-D-Fructose 6-phosphate (R02740, EC 5.3.1.9). Catalysed by glucose-6-phosphate isomerase: Amn_08490.
- Homogentisate <=> 4-Maleylacetoacetate. Homogentisate + Oxygen <=> 4-Maleylacetoacetate (R02519, EC 1.13.11.5). Catalysed by homogentisate 1,2-dioxygenase: Amn_pa03210.
- 4-Maleylacetoacetate <=> 4-Fumarylacetoacetate (R03181, EC 5.2.1.2). Catalysed by maleylacetoacetate isomerase: Amn_04000, Amn_pa03230.
- 3-Fumarylpyruvate <=> Fumarate + Pyruvate. 3-Fumarylpyruvate + H2O <=> Fumarate + Pyruvate (R01085, EC 3.7.1.20). Catalysed by fumarylpyruvate hydrolase: Amn_33340.
- 4-Hydroxybenzoate <=> Phenol. 4-Hydroxybenzoate <=> Phenol + CO2 (R01238, EC 4.1.1.61). Catalysed by flavin prenyltransferase: Amn_14950.
- 3,4-Dihydroxybenzoate <=> 4-Carboxy-2-hydroxymuconate semialdehyde. 3,4-Dihydroxybenzoate + Oxygen <=> 4-Carboxy-2-hydroxymuconate semialdehyde (R01632, EC 1.13.11.8). Catalysed by protocatechuate 4,5-dioxygenase, beta chain: Amn_pa01620.
- Formate <=> CO2. Formate + NAD+ <=> H+ + CO2 + NADH (R00519, EC 1.17.1.9). Catalysed by formate dehydrogenase major subunit: Amn_08380; formate dehydrogenase iron-sulfur subunit: Amn_08390; formate dehydrogenase subunit delta: Amn_08360; formate dehydrogenase subunit gamma: Amn_08400.
- 4-Hydroxybenzoate <=> 3,4-Dihydroxybenzoate. 4-Hydroxybenzoate + Oxygen + NADPH + H+ <=> 3,4-Dihydroxybenzoate + NADP+ + H2O (R01298, EC 1.14.13.2). Catalysed by p-hydroxybenzoate 3-monooxygenase: Amn_pa01580.
- 4-Hydroxybenzoate <=> 4-Hydroxybenzoyl-CoA. 4-Hydroxybenzoyl-CoA + H2O <=> 4-Hydroxybenzoate + CoA (R01301, EC 3.1.2.23). Catalysed by 4-hydroxybenzoyl-CoA thioesterase: Amn_pa02270.
- 2,3-Dihydroxytoluene <=> 2-Hydroxy-6-keto-2,4-heptadienoate. 2,3-Dihydroxytoluene + Oxygen <=> 2-Hydroxy-6-keto-2,4-heptadienoate (R04089, EC 1.13.11.2). Catalysed by catechol 2,3-dioxygenase: Amn_32830.
- 6-Hydroxynicotinate <=> 6-Oxo-1,4,5,6-tetrahydronicotinate. 6-Hydroxynicotinate + Reduced ferredoxin <=> 6-Oxo-1,4,5,6-tetrahydronicotinate + Oxidized ferredoxin (R03164, EC 1.3.7.1). Catalysed by 6-hydroxynicotinate reductase: Amn_03410.
- Formaldehyde <=> S-(Hydroxymethyl)glutathione. Glutathione + Formaldehyde <=> S-(Hydroxymethyl)glutathione (R06982, EC 4.4.1.22). Catalysed by S-(hydroxymethyl)glutathione synthase: Amn_39830.
- S-(Hydroxymethyl)glutathione <=> S-Formylglutathione. S-(Hydroxymethyl)glutathione + NAD+ <=> S-Formylglutathione + NADH + H+ (R06983, EC 1.1.1.284). Catalysed by S-(hydroxymethyl)glutathione dehydrogenase / alcohol dehydrogenase: Amn_29960, Amn_46790.
- S-Formylglutathione <=> Formate. S-Formylglutathione + H2O <=> Formate + Glutathione (R00527, EC 3.1.2.12). Catalysed by S-formylglutathione hydrolase: Amn_46780.
- Methylamine <=> N-Methyl-L-glutamate. Methylamine + L-Glutamate <=> Ammonia + N-Methyl-L-glutamate (R01586, EC 2.1.1.21). Catalysed by methylamine---glutamate N-methyltransferase subunit A: Amn_pa02930; methylamine---glutamate N-methyltransferase subunit B: Amn_pa02940; methylamine---glutamate N-methyltransferase subunit C: Amn_pa02950.
- N-Methyl-L-glutamate <=> Formaldehyde. N-Methyl-L-glutamate + Acceptor + H2O <=> L-Glutamate + Formaldehyde + Reduced acceptor (R00609, EC 1.5.99.5). Catalysed by methylglutamate dehydrogenase subunit A: Amn_34470, Amn_pa02970; methylglutamate dehydrogenase subunit B: Amn_34480, Amn_pa02980; methylglutamate dehydrogenase subunit C: Amn_34490, Amn_pa02990; methylglutamate dehydrogenase subunit D: Amn_34500, Amn_pa03000.
- Coenzyme F420 <=> Reduced coenzyme F420. Coenzyme F420 + Hydrogen <=> Reduced coenzyme F420 (R03025, EC 1.12.98.1). Catalysed by coenzyme F420 hydrogenase subunit beta: Amn_15460.
- L-Aspartate 4-semialdehyde <=> (2S,4S)-4-Hydroxy-2,3,4,5-tetrahydrodipicolinate. L-Aspartate 4-semialdehyde + Pyruvate <=> (2S,4S)-4-Hydroxy-2,3,4,5-tetrahydrodipicolinate + H2O (R10147, EC 4.3.3.7). Catalysed by 4-hydroxy-tetrahydrodipicolinate synthase: Amn_13160, Amn_15150, Amn_18100, Amn_24880, Amn_39640, Amn_pa03570.
- Ectoine <=> 5-Hydroxyectoine. Ectoine + 2-Oxoglutarate + Oxygen <=> 5-Hydroxyectoine + Succinate + CO2 (R08050, EC 1.14.11.55). Catalysed by ectoine hydroxylase: Amn_pa02020.
- 5-Hydroxyectoine <=> (2S,3S)-2-Acetamido-3-hydroxy-4-aminobutyrate. 5-Hydroxyectoine + H2O <=> (2S,3S)-2-Acetamido-3-hydroxy-4-aminobutyrate (R13638, EC 3.5.4.44). Catalysed by ectoine hydrolase: Amn_pa01240.
- 2-Oxohept-3-enedioate <=> 2,4-Dihydroxyhept-2-enedioate. 2-Oxohept-3-enedioate + H2O <=> 2,4-Dihydroxyhept-2-enedioate (R04132, EC 4.2.1.-). Catalysed by 2-oxo-hept-3-ene-1,7-dioate hydratase: Amn_pa01760, Amn_pb01100.
- 3-Hydroxypimeloyl-CoA <=> 3-Oxopimeloyl-CoA. 3-Hydroxypimeloyl-CoA + NAD+ <=> 3-Oxopimeloyl-CoA + NADH + H+ (R05305, EC 1.1.1.35). Catalysed by 3-hydroxyacyl-CoA dehydrogenase / enoyl-CoA hydratase / 3-hydroxybutyryl-CoA epimerase: Amn_09080; 3-hydroxyacyl-CoA dehydrogenase: Amn_27920, Amn_pa02250.
- Xanthine <=> Urate. Xanthine + NAD+ + H2O <=> Urate + NADH + H+ (R02103, EC 1.17.1.4). Catalysed by xanthine dehydrogenase molybdenum-binding subunit: Amn_14900; xanthine dehydrogenase small subunit: Amn_44350; xanthine dehydrogenase large subunit: Amn_44340.
- 5-Hydroxyisourate <=> 5-Hydroxy-2-oxo-4-ureido-2,5-dihydro-1H-imidazole-5-carboxylate. 5-Hydroxyisourate + H2O <=> 5-Hydroxy-2-oxo-4-ureido-2,5-dihydro-1H-imidazole-5-carboxylate (R06601, EC 3.5.2.17). Catalysed by 5-hydroxyisourate hydrolase: Amn_44360.
- (S)-Allantoin <=> Allantoate. (S)-Allantoin + H2O <=> Allantoate (R02425, EC 3.5.2.5). Catalysed by allantoinase: Amn_pa01310; allantoinase: Amn_01810, Amn_44370, Amn_pa00950.
- Urea <=> HCO3- + Ammonia. Urea + 2 H2O <=> HCO3- + 2 Ammonia (R13420, EC 3.5.1.5). Catalysed by urease subunit alpha: Amn_03750, Amn_pa01080; urease subunit beta: Amn_03760; urease subunit gamma: Amn_03790; urease subunit gamma/beta: Amn_pa01070.
- Ammonia <=> L-Glutamine. ATP + L-Glutamate + Ammonia <=> ADP + Orthophosphate + L-Glutamine (R00253, EC 6.3.1.2). Catalysed by glutamine synthetase: Amn_14120, Amn_26870, Amn_26920, Amn_43640, Amn_44220.
- Allantoate <=> (S)-Ureidoglycine. Allantoate + H2O <=> (S)-Ureidoglycine + Ammonia + CO2 (R02423, EC 3.5.3.9). Catalysed by allantoate deiminase: Amn_pa00960.
- (S)-Ureidoglycine <=> (S)-Ureidoglycolate. (S)-Ureidoglycine + H2O <=> (S)-Ureidoglycolate + Ammonia (R05554, EC 3.5.3.26). Catalysed by (S)-ureidoglycine aminohydrolase: Amn_44380.
- (S)-Allantoin <=> (R)(-)-Allantoin (R03925, EC 5.1.99.3). Catalysed by allantoin racemase: Amn_01830, Amn_21410, Amn_43270, Amn_pa00940.
- Urate <=> 5-Hydroxyisourate. Urate + NADH + H+ + Oxygen <=> 5-Hydroxyisourate + NAD+ + H2O (R09514, EC 1.14.13.113). Catalysed by FAD-dependent urate hydroxylase: Amn_41430.
- Acrylic acid <=> Propenoyl-CoA. Acetyl-CoA + Acrylic acid <=> Acetate + Propenoyl-CoA (R05509, EC 2.8.3.12). Catalysed by glutaconate CoA-transferase, subunit A: Amn_13780; glutaconate CoA-transferase, subunit B: Amn_13790, Amn_27940.
- Acrylic acid <=> Acrylamide. Acrylic acid + Ammonia <=> Acrylamide + H2O (R05551, EC 3.5.1.4). Catalysed by amidase: Amn_04080, Amn_05820, Amn_42700.
- Acrylamide <=> Acrylonitrile. Acrylamide <=> Acrylonitrile + H2O (R05379, EC 4.2.1.84). Catalysed by nitrile hydratase subunit alpha: Amn_35590, Amn_pd00440; nitrile hydratase subunit beta: Amn_35580, Amn_pd00430.
- 3'-Phosphoadenylyl sulfate <=> Adenylyl sulfate. 3'-Phosphoadenylyl sulfate + H2O <=> Adenylyl sulfate + Orthophosphate (R00508, EC 3.1.3.7). Catalysed by 3'(2'), 5'-bisphosphate nucleotidase: Amn_16920.
- Sulfite <=> Sulfate. Sulfite + Quinone + H2O <=> Sulfate + Hydroquinone (R11487, EC 1.8.5.6). Catalysed by sulfite dehydrogenase (quinone) subunit SoeA: Amn_33680; sulfite dehydrogenase (quinone) subunit SoeB: Amn_33670; sulfite dehydrogenase (quinone) subunit SoeC: Amn_33660.
- O-Succinyl-L-homoserine + Hydrogen sulfide <=> L-Homocysteine + Succinate (R01288, EC 2.5.1.-). Catalysed by O-succinylhomoserine sulfhydrylase: Amn_09280.
- Hydrogen sulfide <=> Polysulfide. n Hydrogen sulfide + n Quinone <=> Polysulfide + n Hydroquinone (R10152, EC 1.8.5.4). Catalysed by sulfide:quinone oxidoreductase: Amn_31940.
- Anthranilate <=> Anthraniloyl-CoA. ATP + Anthranilate + CoA <=> AMP + Diphosphate + Anthraniloyl-CoA (R00982, EC 6.2.1.32). Catalysed by 2-aminobenzoate-CoA ligase: Amn_pa02470.
- Anthraniloyl-CoA <=> 2-Amino-5-oxocyclohex-1-enecarbonyl-CoA. Anthraniloyl-CoA + Oxygen + 2 NADH + 2 H+ <=> 2-Amino-5-oxocyclohex-1-enecarbonyl-CoA + H2O + 2 NAD+ (R03998, EC 1.14.13.40). Catalysed by anthraniloyl-CoA monooxygenase: Amn_pa02310.
- Anthraniloyl-CoA <=> 2-Amino-5-oxocyclohex-1-enecarbonyl-CoA. Anthraniloyl-CoA + Oxygen + 2 NADPH + 2 H+ <=> 2-Amino-5-oxocyclohex-1-enecarbonyl-CoA + H2O + 2 NADP+ (R03999, EC 1.14.13.40). Catalysed by anthraniloyl-CoA monooxygenase: Amn_pa02310.
- Nitrogen <=> Ammonia. 16 ATP + Nitrogen + 8 Reduced ferredoxin + 8 H+ + 16 H2O <=> 16 Orthophosphate + 16 ADP + 8 Oxidized ferredoxin + 2 Ammonia + Hydrogen (R05185, EC 1.18.6.1). Catalysed by nitrogenase molybdenum-iron protein alpha chain: Amn_10890; nitrogenase iron protein NifH: Amn_10880; nitrogenase molybdenum-iron protein beta chain: Amn_10900.
- Thiosulfate <=> Sulfite. Thiosulfate + Cyanide ion <=> Sulfite + Thiocyanate (R01931, EC 2.8.1.1). Catalysed by thiosulfate/3-mercaptopyruvate sulfurtransferase: Amn_29710, Amn_41720.
- Parapyruvate <=> Pyruvate. Parapyruvate <=> 2 Pyruvate (R00008, EC 4.1.3.17). Catalysed by 4-hydroxy-4-methyl-2-oxoglutarate aldolase: Amn_pa01590, Amn_pa01610.
- Carbamoyl phosphate <=> Ammonia + CO2. ATP + Ammonia + HCO3- <=> ADP + Carbamoyl phosphate + H2O (R00150, EC 2.7.2.2). Catalysed by carbamate kinase: Amn_32210, Amn_32300.
- D-Glucose 1-phosphate <=> UDP-glucose. UTP + D-Glucose 1-phosphate <=> Diphosphate + UDP-glucose (R00289, EC 2.7.7.9). Catalysed by UTP--glucose-1-phosphate uridylyltransferase: Amn_43110, Amn_51680.
- UDP-glucose <=> UDP-glucuronate. UDP-glucose + H2O + 2 NAD+ <=> UDP-glucuronate + 2 NADH + 2 H+ (R00286, EC 1.1.1.22). Catalysed by UDPglucose 6-dehydrogenase: Amn_51770, Amn_54050.
- 4-Carboxy-4-hydroxy-2-oxoadipate <=> Pyruvate + Oxaloacetate. 4-Carboxy-4-hydroxy-2-oxoadipate <=> Oxaloacetate + Pyruvate (R00350, EC 4.1.3.17). Catalysed by 4-hydroxy-4-methyl-2-oxoglutarate aldolase: Amn_pa01590, Amn_pa01610.
- O-Phospho-L-serine <=> L-Serine. O-Phospho-L-serine + H2O <=> L-Serine + Orthophosphate (R00582, EC 3.1.3.3). Catalysed by phosphoserine phosphatase: Amn_35730.
- Ethanol <=> Acetaldehyde. Ethanol + NAD+ <=> Acetaldehyde + NADH + H+ (R00754, EC 1.1.1.1). Catalysed by alcohol dehydrogenase: Amn_07630; S-(hydroxymethyl)glutathione dehydrogenase / alcohol dehydrogenase: Amn_29960, Amn_46790; alcohol dehydrogenase, propanol-preferring: Amn_32110.
- D-Fructose 1-phosphate <=> Glycerone phosphate. D-Fructose 1-phosphate <=> Glycerone phosphate + D-Glyceraldehyde (R02568, EC 4.1.2.13). Catalysed by fructose-bisphosphate aldolase, class I: Amn_47950.

This pathway is Microbial metabolism in diverse environments - Aminobacter sp. Y103A.
KEGG pathway amis01120
